Path2Models BMID000000140205: Phenylalanine metabolism
Organism: Shewanella sediminis (strain HAW-EB3)
17 reactions and 31 genes.
The model assigns no subsystems; reactions are grouped by the KEGG pathway of their KEGG reaction, so a group may be only a fragment of its pathway. Arrows are two-way because the pipeline did not curate directions.

reaction | equation | compartment | EC | gene rule | PMID
Phenylpyruvate:oxygen oxidoreductase (hydroxylating,decarboxylating) | CO(2) + (2-hydroxyphenyl)acetate <-> keto-phenylpyruvate + dioxygen | intracellular | 1.13.11.27 | Ssed_2687 or MetaCyc_GH7Q_2785_MONOMER | -
L-Phenylalanine,tetrahydrobiopterin:oxygen oxidoreductase (4-hydroxylating) | 5,6,7,8-tetrahydrobiopterin + dioxygen + L-phenylalanine <-> H2O + D-erythro-7,8-dihydrobiopterin + L-tyrosine zwitterion | intracellular | 1.14.16.1 | Ssed_2930 | -
L-Phenylalanine:oxygen oxidoreductase (deaminating) | H2O + dioxygen + L-phenylalanine <-> NH4(+) + keto-phenylpyruvate + hydrogen peroxide | intracellular | 1.4.3.2 | Ssed_2225 or Ssed_2301 or Ssed_2543 | -
D-phenylalanine:acceptor oxidoreductase (deaminating) | H2O + D-phenylalanine zwitterion + an oxidized electron acceptor <-> NH4(+) + keto-phenylpyruvate + AH2 | intracellular | 1.4.99.1 | Ssed_1764 or Ssed_3545 | -
L-phenylalanine:NAD+ oxidoreductase (deaminating) | H2O + NAD(+) + L-phenylalanine <-> H(+) + NADH(2-) + NH4(+) + keto-phenylpyruvate | intracellular | 1.4.1.20, 1.4.1.9 | Ssed_2225 or Ssed_2301 or Ssed_2543 | -
acetaldehyde:NAD+ oxidoreductase (CoA-acetylating) | H(+) + NADH(2-) + acetyl-CoA(4-) <-> CoA + acetaldehyde + NAD(+) | intracellular | 1.2.1.10 | Ssed_2349 or MetaCyc_GH7Q_272_MONOMER or MetaCyc_GH7Q_1070_MONOMER or MetaCyc_GH7Q_1807_MONOMER | -
(S)-3-hydroxyacyl-CoA:NAD+ oxidoreductase | H(+) + NADH(2-) + 3-oxoadipyl-CoA(5-) <-> 3-hydroxyadipyl-CoA + NAD(+) | intracellular | 1.1.1.157, 1.1.1.35 | Ssed_0023 or Ssed_1629 | -
(3S)-3-hydroxyacyl-CoA hydro-lyase | H2O + 2,3-didehydroadipoyl-CoA <-> 3-hydroxyadipyl-CoA | intracellular | 4.2.1.17 | Ssed_0023 or Ssed_1629 | -
Phenylethylalcohol:NAD+ oxidoreductase | H(+) + NADH(2-) + phenylacetaldehyde <-> 2-phenylethanol + NAD(+) | intracellular | 1.1.1.1, 1.1.1.90 | MetaCyc_GH7Q_274_MONOMER or MetaCyc_GH7Q_1643_MONOMER or MetaCyc_GH7Q_2438_MONOMER or MetaCyc_GH7Q_2676_MONOMER or MetaCyc_GH7Q_2831_MONOMER or MetaCyc_GH7Q_4158_MONOMER or MetaCyc_GH7Q_4366_MONOMER or MetaCyc_GH7Q_2628_MONOMER | -
L-Phenylalanine:2-oxoglutarate aminotransferase | 2-oxoglutarate + L-phenylalanine <-> keto-phenylpyruvate + L-glutamate | intracellular | 2.6.1.1, 2.6.1.24, 2.6.1.42, 2.6.1.5, 2.6.1.57, 2.6.1.58, 2.6.1.60, 2.6.1.7, 2.6.1.9 | Ssed_2225 or Ssed_2543 or Ssed_2301 or MetaCyc_GH7Q_2307_MONOMER or MetaCyc_GH7Q_2389_MONOMER | -
L-phenylalanine:pyruvate aminotransferase | pyruvate + L-phenylalanine <-> keto-phenylpyruvate + L-alanine zwitterion | intracellular | 2.6.1.58 | Ssed_2225 or Ssed_2301 or Ssed_2543 | -
phenylacetyl-CoA:oxygen oxidoreductase (1,2-epoxidizing) | H2O + 2-(1,2-epoxy-1,2-dihydrophenyl)acetyl-CoA + NADP(+) <-> H(+) + dioxygen + phenylacetyl-CoA(4-) + NADPH | intracellular | 1.14.13.149 | MetaCyc_GH7Q_1192_MONOMER | -
Phenylacetate:CoA ligase | diphosphate(3-) + AMP + phenylacetyl-CoA(4-) <-> CoA + ATP + phenylacetate | intracellular | 6.2.1.-, 6.2.1.30 | Ssed_3131 or MetaCyc_GH7Q_3249_MONOMER | -
Succinyl-CoA:acetyl-CoA C-acyltransferase | CoA + 3-oxoadipyl-CoA(5-) <-> acetyl-CoA(4-) + succinyl-CoA(5-) | intracellular | 2.3.1.-, 2.3.1.16, 2.3.1.174 | Ssed_0022 or Ssed_1628 or Ssed_3707 | -
2-oxepin-2(3H)-ylideneacetyl-CoA hydrolyase | H2O + oxepin-CoA <-> 3-oxo-5,6-dehydrosuberyl-CoA semialdehyde | intracellular | 3.7.1.16 | - | -
3-oxo-5,6-dehydrosuberyl-CoA semialdehyde:NADP+ oxidoreductase | H2O + 3-oxo-5,6-dehydrosuberyl-CoA semialdehyde + NADP(+) <-> 2 H(+) + 3-oxo-5,6-dehydrosuberyl-CoA + NADPH | intracellular | 1.17.1.7 | - | -
2-(1,2-epoxy-1,2-dihydrophenyl)acetyl-CoA isomerase | oxepin-CoA <-> 2-(1,2-epoxy-1,2-dihydrophenyl)acetyl-CoA | intracellular | 5.3.3.18 | MetaCyc_GH7Q_791_MONOMER | -

Genes: Ssed_3131, MetaCyc_GH7Q_3249_MONOMER, Ssed_2687, MetaCyc_GH7Q_2785_MONOMER, Ssed_2225, Ssed_2543, Ssed_2301, MetaCyc_GH7Q_2307_MONOMER, MetaCyc_GH7Q_2389_MONOMER, Ssed_1764, Ssed_3545, Ssed_2930, Ssed_0022, Ssed_1628, Ssed_3707, Ssed_2349, MetaCyc_GH7Q_272_MONOMER, MetaCyc_GH7Q_1070_MONOMER, MetaCyc_GH7Q_1807_MONOMER, Ssed_0023, Ssed_1629, MetaCyc_GH7Q_274_MONOMER, MetaCyc_GH7Q_1643_MONOMER, MetaCyc_GH7Q_2438_MONOMER, MetaCyc_GH7Q_2676_MONOMER, MetaCyc_GH7Q_2831_MONOMER, MetaCyc_GH7Q_4158_MONOMER, MetaCyc_GH7Q_4366_MONOMER, MetaCyc_GH7Q_2628_MONOMER, MetaCyc_GH7Q_791_MONOMER, MetaCyc_GH7Q_1192_MONOMER